Pyrimidine metabolism in an organism or community that the file does not name
Subsystem of SRR9275225.asm1 (Gibbons-Lab/2021_microbiome_course_data), a genome-scale metabolic model of an organism or community that the file does not name. It holds 5 reactions and 3 genes.
The model file names no subsystems; reactions are grouped by the subsystem or pathway that their identifiers have in BiGG, VMH, KEGG or MetaCyc, so a group may be only a fragment of its pathway.

reaction | equation | compartment | EC | gene rule | PMID
DCMPDA: DCMP deaminase | DCMP + H2O + H+ => DUMP + Ammonium | cytosol | 3.5.4.12 | - | -
DCTPD2: DCTP deaminase | CTP + H2O + H+ => Ammonium + UTP | cytosol | 3.5.4.13 | k141_43_22 | -
RNTR4_2 | Reduced FMN + UTP => DUTP + FMN C17H19N4O9P + H2O | cytosol | - | k141_71_44 | -
PYK5: Pyruvate kinase(5) | H+ + IDP + Phosphoenolpyruvate => ITP + Pyruvate | cytosol | 2.7.1.40 | k141_61_167 | -
RNTR3_2 | CTP + Reduced FMN => DCTP + FMN C17H19N4O9P + H2O | cytosol | - | k141_71_44 | -

Genes: k141_43_22, k141_61_167, k141_71_44